Nicotinate and nicotinamide metabolism in Bifidobacterium longum subsp. longum KACC 91563
Subsystem of Path2Models BMID000000141018, a genome-scale metabolic model of Bifidobacterium longum subsp. longum KACC 91563. It holds 15 reactions and 12 genes.
The model assigns no subsystems; reactions are grouped by the KEGG pathway of their KEGG reaction, so a group may be only a fragment of its pathway. Arrows are two-way because the pipeline did not curate directions.

reaction | equation | compartment | EC | gene rule | PMID
MNXR55085_i: L-aspartate:oxygen oxidoreductase | H(+) + hydrogen peroxide + Iminoaspartate ⇌ dioxygen + L-aspartate(1-) | intracellular | 1.4.3.16 | BLNIAS_01071 | -
MNXR60407_i: L-aspartate:NADP+ oxidoreductase (deaminating) | H(+) + H(+) + Iminoaspartate + NADPH ⇌ L-aspartate(1-) + NADP(+) | intracellular | 1.4.1.21 | BLNIAS_01071 | -
MNXR55081_i: L-aspartate:NAD+ oxidoreductase (deaminating) | H(+) + H(+) + NADH(2-) + Iminoaspartate ⇌ L-aspartate(1-) + NAD(+) | intracellular | 1.4.1.21 | BLNIAS_01071 | -
MNXR33034_i: Deamido-NAD+:L-glutamine amido-ligase (AMP-forming) | H2O + ATP + deamido-NAD(2-) + L-glutamine zwitterion ⇌ H(+) + diphosphate(3-) + AMP + NAD(+) + L-glutamate | intracellular | 6.3.1.5, 6.3.5.1 | BLNIAS_01788 | -
MNXR3745_i: NAD+ phosphohydrolase | H2O + NAD(+) ⇌ 2 H(+) + AMP + beta-nicotinamide D-ribonucleotide | intracellular | 3.6.1.22, 3.6.1.9, 6.5.1.2 | BLNIAS_02220 | -
MNXR3827_i: ATP:nicotinamide-nucleotide adenylyltransferase | H(+) + ATP + beta-nicotinamide D-ribonucleotide ⇌ diphosphate(3-) + NAD(+) | intracellular | 2.7.7.1, 2.7.7.18 | BLNIAS_01907 | -
MNXR3759_i: ATP:NAD+ 2'-phosphotransferase | H(+) + NADP(+) + ADP ⇌ ATP + NAD(+) | intracellular | 2.7.1.23 | BLNIAS_01925 or BLNIAS_01626 or BLNIAS_01628 or BLNIAS_01630 | -
MNXR3771_i: NADPH:NAD+ oxidoreductase | NADPH + NAD(+) ⇌ NADH(2-) + NADP(+) | intracellular | 1.6.1.1, 1.6.1.2 | BLNIAS_01626 or BLNIAS_01628 or BLNIAS_01630 or BLNIAS_01925 | -
MNXR3769_i: deamido-NAD+:ammonia ligase (AMP-forming) | H(+) + diphosphate(3-) + AMP + NAD(+) ⇌ NH4(+) + ATP + deamido-NAD(2-) | intracellular | 6.3.1.5, 6.3.5.1 | BLNIAS_01788 | -
MNXR1659_i: Deamino-NAD+ nucleotidohydrolase | H2O + deamido-NAD(2-) ⇌ 2 H(+) + AMP + nicotinate beta-D-ribonucleotide | intracellular | 3.6.1.22, 3.6.1.9 | BLNIAS_02220 | -
MNXR55770_i: Nicotinate-nucleotide:pyrophosphate phosphoribosyltransferase (carboxylating) | 2 H(+) + 5-phosphoribosyl diphosphate + quinolinate(2-) ⇌ diphosphate(3-) + CO(2) + nicotinate beta-D-ribonucleotide | intracellular | 2.4.2.19 | BLNIAS_01073 | -
MNXR3836_i: ATP:nicotinamide-nucleotide adenylyltransferase | H(+) + nicotinate beta-D-ribonucleotide + ATP ⇌ diphosphate(3-) + deamido-NAD(2-) | intracellular | 2.7.7.1, 2.7.7.18 | BLNIAS_01907 | -
MNXR55749_i: Nicotinate D-ribonucleotide:diphosphate phosphoribosyltransferase | H(+) + nicotinate + 5-phosphoribosyl diphosphate ⇌ diphosphate(3-) + nicotinate beta-D-ribonucleotide | intracellular | 2.4.2.11 | BLNIAS_02328 | -
MNXR3835_i: Nicotinamide amidohydrolase | H2O + nicotinamide ⇌ NH4(+) + nicotinate | intracellular | 3.5.1.19 | BLNIAS_01696 | -
MNXR55871_i: glycerone phosphate:iminosuccinate alkyltransferase (cyclizing) | Iminoaspartate + glycerone phosphate ⇌ 2 H2O + quinolinate(2-) + phosphate | intracellular | 2.5.1.72 | BLNIAS_01070 | -